A KEGG organism pathway
Organism: Listeria monocytogenes WSLC1001 (serotype 1/2a) (Prokaryotes > Bacteria > Bacilli > Listeria)
Projected from a reference pathway through KEGG orthologs, so not all of it need apply to this organism.

## Reaction sequence 1
1) L-Aspartate => 4-Phospho-L-aspartate. ATP + L-Aspartate <=> ADP + 4-Phospho-L-aspartate (R00480, EC 2.7.2.4). Catalysed by aspartate kinase: AX10_14680, AX10_01260, AX10_05935.
2) 4-Phospho-L-aspartate => L-Aspartate 4-semialdehyde. L-Aspartate 4-semialdehyde + Orthophosphate + NADP+ <=> 4-Phospho-L-aspartate + NADPH + H+ (R02291, EC 1.2.1.11). Catalysed by aspartate-semialdehyde dehydrogenase: AX10_01265.
3) L-Aspartate 4-semialdehyde => (2S,4S)-4-Hydroxy-2,3,4,5-tetrahydrodipicolinate. L-Aspartate 4-semialdehyde + Pyruvate <=> (2S,4S)-4-Hydroxy-2,3,4,5-tetrahydrodipicolinate + H2O (R10147, EC 4.3.3.7). Catalysed by 4-hydroxy-tetrahydrodipicolinate synthase: AX10_01255.
4) (2S,4S)-4-Hydroxy-2,3,4,5-tetrahydrodipicolinate => 2,3,4,5-Tetrahydrodipicolinate. 2,3,4,5-Tetrahydrodipicolinate + NAD+ + H2O <=> (2S,4S)-4-Hydroxy-2,3,4,5-tetrahydrodipicolinate + NADH + H+ (R04198, EC 1.17.1.8). Catalysed by 4-hydroxy-tetrahydrodipicolinate reductase: AX10_03775. Alternatively: 2,3,4,5-Tetrahydrodipicolinate + NADP+ + H2O <=> (2S,4S)-4-Hydroxy-2,3,4,5-tetrahydrodipicolinate + NADPH + H+ (R04199, EC 1.17.1.8). Catalysed by 4-hydroxy-tetrahydrodipicolinate reductase: AX10_03775.
5) 2,3,4,5-Tetrahydrodipicolinate => N-Acetyl-L-2-amino-6-oxopimelate. 2,3,4,5-Tetrahydrodipicolinate + Acetyl-CoA + H2O <=> N-Acetyl-L-2-amino-6-oxopimelate + CoA (R04364, EC 2.3.1.89). Catalysed by tetrahydrodipicolinate N-acetyltransferase: AX10_13625.
6) N-Acetyl-L-2-amino-6-oxopimelate => N6-Acetyl-LL-2,6-diaminoheptanedioate. N6-Acetyl-LL-2,6-diaminoheptanedioate + 2-Oxoglutarate <=> N-Acetyl-L-2-amino-6-oxopimelate + L-Glutamate (R04467, EC 2.6.1.-). Catalysed by aminotransferase: AX10_13600.
7) N6-Acetyl-LL-2,6-diaminoheptanedioate <=> LL-2,6-Diaminoheptanedioate. N6-Acetyl-LL-2,6-diaminoheptanedioate + H2O <=> Acetate + LL-2,6-Diaminoheptanedioate (R02733, EC 3.5.1.47). Catalysed by N-acetyldiaminopimelate deacetylase: AX10_13630.
8) LL-2,6-Diaminoheptanedioate <=> meso-2,6-Diaminoheptanedioate (R02735, EC 5.1.1.7). Catalysed by diaminopimelate epimerase: AX10_04330.
9) meso-2,6-Diaminoheptanedioate => L-Lysine. meso-2,6-Diaminoheptanedioate <=> L-Lysine + CO2 (R00451, EC 4.1.1.20). Catalysed by diaminopimelate decarboxylase: AX10_03995.

## Reaction sequence 2 (genes listed for only part of it)
1) L-Aspartate => 4-Phospho-L-aspartate. Reaction R00480 (AX10_14680, AX10_01260, AX10_05935), as in step 1 of reaction sequence 1.
2) 4-Phospho-L-aspartate => L-Aspartate 4-semialdehyde. Reaction R02291 (AX10_01265), as in step 2 of reaction sequence 1.
3) L-Aspartate 4-semialdehyde => (2S,4S)-4-Hydroxy-2,3,4,5-tetrahydrodipicolinate. Reaction R10147 (AX10_01255), as in step 3 of reaction sequence 1.
4) (2S,4S)-4-Hydroxy-2,3,4,5-tetrahydrodipicolinate => 2,3,4,5-Tetrahydrodipicolinate. Reaction R04198 (AX10_03775), as in step 4 of reaction sequence 1. Alternatively: Reaction R04199 (AX10_03775), as in step 4 of reaction sequence 1.
5) 2,3,4,5-Tetrahydrodipicolinate => N-Succinyl-2-L-amino-6-oxoheptanedioate. Reaction R04365. No gene is listed for this step.
6) N-Succinyl-2-L-amino-6-oxoheptanedioate <=> N-Succinyl-LL-2,6-diaminoheptanedioate. N-Succinyl-LL-2,6-diaminoheptanedioate + 2-Oxoglutarate <=> N-Succinyl-2-L-amino-6-oxoheptanedioate + L-Glutamate (R04475, EC 2.6.1.17). Catalysed by acetylornithine/N-succinyldiaminopimelate aminotransferase: argD (AX10_02025).
7) N-Succinyl-LL-2,6-diaminoheptanedioate => LL-2,6-Diaminoheptanedioate. N-Succinyl-LL-2,6-diaminoheptanedioate + H2O <=> Succinate + LL-2,6-Diaminoheptanedioate (R02734, EC 3.5.1.18). Catalysed by succinyl-diaminopimelate desuccinylase: AX10_09845, AX10_02190.
8) LL-2,6-Diaminoheptanedioate <=> meso-2,6-Diaminoheptanedioate. Reaction R02735 (AX10_04330), as in step 8 of reaction sequence 1.
9) meso-2,6-Diaminoheptanedioate => L-Lysine. Reaction R00451 (AX10_03995), as in step 9 of reaction sequence 1.

## Further reactions
meso-2,6-Diaminoheptanedioate => UDP-N-acetylmuramoyl-L-alanyl-gamma-D-glutamyl-meso-2,6-diaminopimelate. ATP + UDP-N-acetylmuramoyl-L-alanyl-D-glutamate + meso-2,6-Diaminoheptanedioate <=> ADP + Orthophosphate + UDP-N-acetylmuramoyl-L-alanyl-gamma-D-glutamyl-meso-2,6-diaminopimelate (R02788, EC 6.3.2.13). Catalysed by UDP-N-acetylmuramoyl-L-alanyl-D-glutamate--2,6-diaminopimelate ligase: AX10_04430.
UDP-N-acetylmuramoyl-L-alanyl-gamma-D-glutamyl-meso-2,6-diaminopimelate => UDP-N-acetylmuramoyl-L-alanyl-D-glutamyl-6-carboxy-L-lysyl-D-alanyl-D-alanine. ATP + UDP-N-acetylmuramoyl-L-alanyl-gamma-D-glutamyl-meso-2,6-diaminopimelate + D-Alanyl-D-alanine <=> ADP + Orthophosphate + UDP-N-acetylmuramoyl-L-alanyl-D-glutamyl-6-carboxy-L-lysyl-D-alanyl-D-alanine (R04617, EC 6.3.2.10). Catalysed by UDP-N-acetylmuramoyl-tripeptide--D-alanyl-D-alanine ligase: AX10_12810.
L-Homoserine <=> L-Aspartate 4-semialdehyde. L-Homoserine + NAD+ <=> L-Aspartate 4-semialdehyde + NADH + H+ (R01773, EC 1.1.1.3). Catalysed by homoserine dehydrogenase: AX10_06805.
L-Homoserine <=> L-Aspartate 4-semialdehyde. L-Homoserine + NADP+ <=> L-Aspartate 4-semialdehyde + NADPH + H+ (R01775, EC 1.1.1.3). Catalysed by homoserine dehydrogenase: AX10_06805.

Name of this pathway: Lysine biosynthesis - Listeria monocytogenes WSLC1001 (serotype 1/2a)
KEGG pathway lmow00300
Class: Metabolism > Amino acid metabolism

## Modules complete in this genome
Lysine biosynthesis, acetyl-DAP pathway, aspartate => lysine (M00525)
